MetaCyc:glycolysis IV in an organism or community that the file does not name
Subsystem of Model Exported from COBRA Toolbox (emilpaulitz/PCM), a genome-scale metabolic model of an organism or community that the file does not name. It holds 8 reactions and 22 genes.

- 2-Phosphoglycerate <=> H2O, water + Phosphoenolpyruvate in the chloroplast. 2-phospho-D-glycerate hydro-lyase (phosphoenolpyruvate-forming) (EC 4.2.1.11), encoded by LOC4346906 or LOC4348176 or lcl_NC_029264.1_prot_XP_015612055.1_753.
- Adenosine 5-diphosphate + Phosphoenolpyruvate + H+, proton => Adenosine 5-triphosphate + Pyruvate in the chloroplast. Pyr kinase (EC 2.7.1.40), encoded by (At1g32440 and lcl_NC_029262.1_prot_XP_015647744.1_613) or (lcl_NC_029262.1_prot_XP_015647744.1_613 and At5g52920). KEGG R00200.
- Adenosine 5-triphosphate + H+, proton + D-Fructose 6-phosphate => Adenosine 5-diphosphate + Fructose 1,6-bisphosphate in the chloroplast. ATP:D-fructose-6-phosphate 1-phosphotransferase (EC 2.7.1.11), encoded by LOC4348582.
- Adenosine 5-triphosphate + 3-Phosphoglycerate <=> Adenosine 5-diphosphate + 3-Phospho-D-glyceroyl phosphate in the chloroplast. ATP:3-phospho-D-glycerate 1-phosphotransferase (EC 2.7.2.3), encoded by LOC4339204 or LOC9268592 or lcl_NC_029256.1_prot_XP_015622294.2_4286 or lcl_NC_029257.1_prot_XP_015625860.1_745 or lcl_NC_029260.1_prot_XP_015639410.1_2526 or lcl_NC_029261.1_prot_XP_015644193.1_2844.
- NAD+ + Orthophosphate + Glyceraldehyde 3-phosphate <=> NADH + H+, proton + 3-Phospho-D-glyceroyl phosphate in the chloroplast. D-glyceraldehyde-3-phosphate:NAD+ oxidoreductase (phosphorylating) (EC 1.2.1.12, 1.2.1.59), encoded by LOC4328446 or lcl_NC_029257.1_prot_XP_015627707.1_763 or lcl_NC_029261.1_prot_XP_015641029.1_2827.
- Fructose 1,6-bisphosphate <=> 4 H+, proton + Dihydroxyacetone phosphate + Glyceraldehyde 3-phosphate in the chloroplast. D-fructose-1,6-bisphosphate D-glyceraldehyde-3-phosphate-lyase (glycerone-phosphate-forming) (EC 4.1.2.13), encoded by LOC4326074 or LOC4349897 or lcl_NC_029256.1_prot_XP_015643260.1_191 or lcl_NC_029266.1_prot_XP_015616895.1_590.
- Glyceraldehyde 3-phosphate <=> Dihydroxyacetone phosphate in the chloroplast. D-glyceraldehyde-3-phosphate aldose-ketose-isomerase (EC 5.3.1.1), encoded by LOC4347691.
- 2-Phosphoglycerate <=> 3-Phosphoglycerate in the chloroplast. D-phosphoglycerate 2,3-phosphomutase (EC 5.4.2.11, 5.4.2.12), encoded by LOC4330747.

Genes: LOC4346906, LOC4348176, lcl_NC_029264.1_prot_XP_015612055.1_753, LOC4348582, LOC4347691, LOC4328446, lcl_NC_029257.1_prot_XP_015627707.1_763, lcl_NC_029261.1_prot_XP_015641029.1_2827, LOC4326074, LOC4349897, lcl_NC_029256.1_prot_XP_015643260.1_191, lcl_NC_029266.1_prot_XP_015616895.1_590, LOC4339204, LOC9268592, lcl_NC_029256.1_prot_XP_015622294.2_4286, lcl_NC_029257.1_prot_XP_015625860.1_745, lcl_NC_029260.1_prot_XP_015639410.1_2526, lcl_NC_029261.1_prot_XP_015644193.1_2844, LOC4330747, At1g32440, lcl_NC_029262.1_prot_XP_015647744.1_613, At5g52920